Lactobacillus paracasei subsp. tolerans Lpl7 (Tjmoutinho/Lactobacillus): Thiamine metabolism
Organism: Lacticaseibacillus paracasei subsp. tolerans Lpl7
7 reactions and 8 genes.
The model file names no subsystems; reactions are grouped by the subsystem or pathway that their identifiers have in BiGG, VMH, KEGG or MetaCyc, so a group may be only a fragment of its pathway.

1. ATP:thiamine diphosphotransferase, EC 2.7.6.2
   ATP + Thiamin ⇌ AMP + TPP + H+  (cytosol)
   Genes: 1256230_._3_._peg_._335

2. ATP:thiamin-phosphate phosphotransferase, EC 2.7.4.16
   ATP + H+ + Thiamine phosphate ⇌ ADP + TPP  (cytosol)
   Genes: 1256230_._3_._peg_._2193

3. Thiamin hydrolase, EC 3.5.99.2
   H2O + Thiamin → H+ + Toxopyrimidine + 4-Methyl-5--2-hydroxyethyl-thiazole  (cytosol)
   Genes: 1256230_._3_._peg_._2527 or 1256230_._3_._peg_._1170

4. ATP:4-amino-5-hydroxymethyl-2-methylpyrimidine 5-phosphotransferase, EC 2.7.1.49
   ATP + Toxopyrimidine ⇌ ADP + H+ + 4-Amino-5-phosphomethyl-2-methylpyrimidine  (cytosol)
   Genes: 1256230_._3_._peg_._1700 or 1256230_._3_._peg_._2531

5. ATP:4-amino-2-methyl-5-phosphomethylpyrimidine phosphotransferase, EC 2.7.4.7
   ATP + H+ + 4-Amino-5-phosphomethyl-2-methylpyrimidine ⇌ ADP + 4-Amino-2-methyl-5-diphosphomethylpyrimidine  (cytosol)
   Genes: 1256230_._3_._peg_._1700 or 1256230_._3_._peg_._2531

6. 2-methyl-4-amino-5-hydroxymethylpyrimidine-diphosphate:4-methyl-5-(2-phosphoethyl)-thiazole 2-methyl-4-aminopyridine-5-methenyltransferase, EC 2.5.1.3
   4-Methyl-5--2-phosphoethyl-thiazole + 4-Amino-2-methyl-5-diphosphomethylpyrimidine ⇌ PPi + Thiamine phosphate  (cytosol)
   Genes: 1256230_._3_._peg_._2530

7. ATP:4-methyl-5-(2-hydroxyethyl)-thiazole 2-phosphotransferase, EC 2.7.1.50
   ATP + 4-Methyl-5--2-hydroxyethyl-thiazole ⇌ ADP + H+ + 4-Methyl-5--2-phosphoethyl-thiazole  (cytosol)
   Genes: 1256230_._3_._peg_._2529

Genes: 1256230_._3_._peg_._2530, 1256230_._3_._peg_._1700, 1256230_._3_._peg_._2531, 1256230_._3_._peg_._335, 1256230_._3_._peg_._2527, 1256230_._3_._peg_._1170, 1256230_._3_._peg_._2529, 1256230_._3_._peg_._2193